Valine, leucine and isoleucine degradation in Anaplasma phagocytophilum str. HZ
Subsystem of 212042.8 (emmamglass/PATHGENN), a genome-scale metabolic model of Anaplasma phagocytophilum str. HZ. It holds 10 reactions and 4 genes.
The model file names no subsystems; reactions are grouped by the subsystem or pathway that their identifiers have in BiGG, VMH, KEGG or MetaCyc, so a group may be only a fragment of its pathway.
Identifiers like aph:APH_0364 are KEGG genes, often of other species, which seem to stand in for this genome's matching genes.

1. Propionyl-Coa Carboxylase, EC 6.4.1.3
   Propionyl-CoA + ATP + H2CO3 -> D-methylmalonyl-CoA + ADP + Phosphate + H+  (cytosol)
   Genes: aph:APH_0364 or aph:APH_0415

2. (S)-3-Hydroxyisobutyryl-CoA hydro-lyase, EC 4.2.1.17
   Methacrylyl-CoA + H2O <-> (S)-3-Hydroxyisobutyryl-CoA  (cytosol)
   Genes: dex:HWD60_13890

3. Enoyl-Coa Hydratase, 3-Hydroxyisovaleryl-Coa Forming, EC 4.2.1.17
   Dimethylacryloyl-CoA + H2O <-> 3-Hydroxyisovaleryl-CoA  (cytosol)
   Genes: dex:HWD60_13890

4. Unsaturated Acyl-Coa Hydratase, EC 4.2.1.17
   2-methyl-3-hydroxy-butyryl-CoA <-> Tiglyl-CoA + H2O  (cytosol)
   Genes: dex:HWD60_13890

5. 3-methyl-2-oxobutanoate dehydrogenase, 4-Methyl-2-oxopentanoate transforming, EC 1.2.4.4
   4MOP + TPP + H+ <-> 3-Methyl-1-hydroxybutyl-TPP + CO2  (cytosol)
   Genes: phm:PSMK_10410

6. rxn07433, EC 1.2.4.4
   Lipoamide + 3-Methyl-1-hydroxybutyl-TPP <-> S-(3-Methylbutanoyl)-dihydrolipoamide-E + TPP + H+  (cytosol)
   Genes: phm:PSMK_10410

7. rxn07435, EC 1.2.4.4
   2-Methyl-1-hydroxybutyl-TPP + Lipoamide <-> S-(2-Methylbutanoyl)-dihydrolipoamide-E + TPP + H+  (cytosol)
   Genes: phm:PSMK_10410

8. 3-methyl-2-oxobutanoate dehydrogenase, 3-Methyl-2-oxopentanoate transforming, EC 1.2.4.4
   3MOP + TPP + H+ <-> CO2 + 2-Methyl-1-hydroxybutyl-TPP  (cytosol)
   Genes: phm:PSMK_10410

9. 3-methyl-2-oxobutanoate dehydrogenase, 2-Methyl-1-hydroxypropyl-ThPP transforming, EC 1.2.4.4
   2-Methyl-1-hydroxypropyl-TPP + Lipoamide <-> TPP + S-(2-Methylpropionyl)-dihydrolipoamide  (cytosol)
   Genes: phm:PSMK_10410

10. 3-methyl-2-oxobutanoate dehydrogenase, EC 1.2.4.4
   TPP + H+ + 3-Methyl-2-oxobutanoate <-> CO2 + 2-Methyl-1-hydroxypropyl-TPP  (cytosol)
   Genes: phm:PSMK_10410

Genes: aph:APH_0364, aph:APH_0415, phm:PSMK_10410, dex:HWD60_13890